Cardiolipin Biosynthesis CL(22:6(4Z,7Z,10Z,13Z,16Z,19Z)/20:4(5Z,8Z,11Z,14Z)/16:0/22:6(4Z,7Z,10Z,13Z,16Z,19Z)) (SMP0337126)

Organism: Mus musculus
Category: Metabolite Pathway / Metabolic

Description
Cardiolipin (CL) is an important component of the inner mitochondrial membrane where it constitutes about 20% of the total lipid composition. It is essential for the optimal function of numerous enzymes that are involved in mitochondrial energy metabolism (Wikipedia). Cardiolipin biosynthesis occurs mainly in the mitochondria, but there also exists an alternative synthesis route for CDP-diacylglycerol that takes place in the endoplasmic reticulum. This second route may supplement this pathway. All membrane-localized enzymes are coloured dark green in the image. First, dihydroxyacetone phosphate (or glycerone phosphate) from glycolysis is used by the cytosolic enzyme glycerol-3-phosphate dehydrogenase [NAD(+)] to synthesize sn-glycerol 3-phosphate. Second, the mitochondrial outer membrane enzyme glycerol-3-phosphate acyltransferase esterifies an acyl-group to the sn-1 position of sn-glycerol 3-phosphate to form 1-acyl-sn-glycerol 3-phosphate (lysophosphatidic acid or LPA). Third, the enzyme 1-acyl-sn-glycerol-3-phosphate acyltransferase converts LPA into phosphatidic acid (PA or 1,2-diacyl-sn-glycerol 3-phosphate) by esterifying an acyl-group to the sn-2 position of the glycerol backbone. PA is then transferred to the inner mitochondrial membrane to continue cardiolipin synthesis. Fourth, magnesium-dependent phosphatidate cytidylyltransferase catalyzes the conversion of PA into CDP-diacylglycerol. Fifth, CDP-diacylglycerol--glycerol-3-phosphate 3-phosphatidyltransferase synthesizes phosphatidylglycerophosphate (PGP). Sixth, phosphatidylglycerophosphatase and protein-tyrosine phosphatase dephosphorylates PGP to form phosphatidylglycerol (PG). Last, cardiolipin synthase catalyzes the synthesis of cardiolipin by transferring a phosphatidyl group from a second CDP-diacylglycerol to PG. It requires a divalent metal cation cofactor.

References
PMID 3027100, PMID 3755721, PMID 3015943, PMID 1721057, PMID 16682971, PMID 16141072